One subsystem of AGORA2 Enterococcus faecalis M7, a genome-scale metabolic model of Enterococcus faecalis M7, version 2.01: 117 reactions and 7 genes.

- 2-methylpropionyl-ACP,isobutyryl-ACP + proton + Malonyl-[acyl-carrier protein] -> 4-methyl-3-oxo-pentanoyl-ACP + acyl carrier protein + Carbon dioxide in the cytosol. 2-methylpropionyl-ACPmalonyl-[acyl-carrier-protein] C-acyltransferase (decarboxylating) (EC 2.3.1.41), encoded by (EFM7_RS09355 or EFM7_RS13495) and EFM7_RS13520.
- 4-methyl-3-oxo-pentanoyl-ACP + proton + Nicotinamide adenine dinucleotide phosphate - reduced <-> 4-methyl-3-hydroxy-pentanoyl-ACP + Nicotinamide adenine dinucleotide phosphate in the cytosol. 4-methyl-3-oxo-pentanoyl-ACPNADP+ oxidoreductase (EC 1.1.1.100), encoded by EFM7_RS13500.
- 3-methylbutanoyl-ACP,isovaleryl-ACP + proton + Malonyl-[acyl-carrier protein] -> 5-methyl-3-oxo-hexanoyl-ACP + acyl carrier protein + Carbon dioxide in the cytosol. 3-methylbutanoyl-ACPmalonyl-[acyl-carrier-protein] C-acyltransferase (decarboxylating) (EC 2.3.1.41), encoded by EFM7_RS13520 and (EFM7_RS09355 or EFM7_RS13495).
- 5-methyl-3-oxo-hexanoyl-ACP + proton + Nicotinamide adenine dinucleotide phosphate - reduced <-> 5-methyl-3-hydroxy-hexanoyl-ACP + Nicotinamide adenine dinucleotide phosphate in the cytosol. 5-methyl-3-oxo-hexanoyl-ACPNADP+ oxidoreductase (EC 1.1.1.100), encoded by EFM7_RS13500.
- 5-methyl-3-hydroxy-hexanoyl-ACP -> 5-methyl-trans-hex-2-enoyl-ACP + Water in the cytosol. 5-methyl-3-hydroxy-hexanoyl-ACP hydro-lyase (EC 4.2.1.59), no gene assigned.
- 5-methyl-trans-hex-2-enoyl-ACP + proton + Nicotinamide adenine dinucleotide - reduced -> 5-methyl-hexanoyl-ACP + Nicotinamide adenine dinucleotide in the cytosol. 5-methyl-trans-hex-2-enoyl-ACPNAD+ oxidoreductase (A-specific) (EC 1.3.1.9), encoded by EFM7_RS09360.
- 5-methyl-hexanoyl-ACP + proton + Malonyl-[acyl-carrier protein] -> 7-methyl-3-oxo-octanoyl-ACP + acyl carrier protein + Carbon dioxide in the cytosol. 5-methyl-hexanoyl-ACPmalonyl-[acyl-carrier-protein] C-acyltransferase (decarboxylating) (EC 2.3.1.41), encoded by (EFM7_RS09355 or EFM7_RS13495) and EFM7_RS13520.
- 7-methyl-3-oxo-octanoyl-ACP + proton + Nicotinamide adenine dinucleotide phosphate - reduced <-> 7-methyl-3-hydroxy-octanoyl-ACP + Nicotinamide adenine dinucleotide phosphate in the cytosol. 7-methyl-3-oxo-octanoyl-ACPNADP+ oxidoreductase (EC 1.1.1.100), encoded by EFM7_RS13500.
- 7-methyl-3-hydroxy-octanoyl-ACP -> 7-methyl-trans-oct-2-enoyl-ACP + Water in the cytosol. 7-methyl-3-hydroxy-octanoyl-ACP hydro-lyase (EC 4.2.1.59), no gene assigned.
- 7-methyl-trans-oct-2-enoyl-ACP + proton + Nicotinamide adenine dinucleotide - reduced -> 7-methyl-octanoyl-ACP + Nicotinamide adenine dinucleotide in the cytosol. 7-methyl-trans-oct-2-enoyl-ACPNAD+ oxidoreductase (A-specific) (EC 1.3.1.9), encoded by EFM7_RS09360.
- 7-methyl-octanoyl-ACP + proton + Malonyl-[acyl-carrier protein] -> 9-methyl-3-oxo-decanoyl-ACP + acyl carrier protein + Carbon dioxide in the cytosol. 7-methyl-octanoyl-ACPmalonyl-[acyl-carrier-protein] C-acyltransferase (decarboxylating) (EC 2.3.1.41), encoded by (EFM7_RS13495 or EFM7_RS09355) and EFM7_RS13520.
- 9-methyl-3-oxo-decanoyl-ACP + proton + Nicotinamide adenine dinucleotide phosphate - reduced <-> 9-methyl-3-hydroxy-decanoyl-ACP + Nicotinamide adenine dinucleotide phosphate in the cytosol. 9-methyl-3-oxo-decanoyl-ACPNADP+ oxidoreductase (EC 1.1.1.100), encoded by EFM7_RS13500.
- 9-methyl-3-hydroxy-decanoyl-ACP -> 9-methyl-trans-dec-2-enoyl-ACP + Water in the cytosol. 9-methyl-3-hydroxy-decanoyl-ACP hydro-lyase (EC 4.2.1.59), no gene assigned.
- 9-methyl-trans-dec-2-enoyl-ACP + proton + Nicotinamide adenine dinucleotide - reduced -> 9-methyl-decanoyl-ACP + Nicotinamide adenine dinucleotide in the cytosol. 9-methyl-trans-dec-2-enoyl-ACPNAD+ oxidoreductase (A-specific) (EC 1.3.1.9), encoded by EFM7_RS09360.
- 9-methyl-decanoyl-ACP + proton + Malonyl-[acyl-carrier protein] -> 11-methyl-3-oxo-dodecanoyl-ACP + acyl carrier protein + Carbon dioxide in the cytosol. 9-methyl-decanoyl-ACPmalonyl-[acyl-carrier-protein] C-acyltransferase (decarboxylating) (EC 2.3.1.41), encoded by (EFM7_RS09355 or EFM7_RS13495) and EFM7_RS13520.
- 11-methyl-3-oxo-dodecanoyl-ACP + proton + Nicotinamide adenine dinucleotide phosphate - reduced <-> 11-methyl-3-hydroxy-dodecanoyl-ACP + Nicotinamide adenine dinucleotide phosphate in the cytosol. 11-methyl-3-oxo-dodecanoyl-ACPNADP+ oxidoreductase (EC 1.1.1.100), encoded by EFM7_RS13500.
- 11-methyl-3-hydroxy-dodecanoyl-ACP -> 11-methyl-trans-dodec-2-enoyl-ACP + Water in the cytosol. 11-methyl-3-hydroxy-dodecanoyl-ACP hydro-lyase (EC 4.2.1.59), no gene assigned.
- 11-methyl-trans-dodec-2-enoyl-ACP + proton + Nicotinamide adenine dinucleotide - reduced -> 11-methyl-dodecanoyl-ACP + Nicotinamide adenine dinucleotide in the cytosol. 11-methyl-trans-dodec-2-enoyl-ACPNAD+ oxidoreductase (A-specific) (EC 1.3.1.9), encoded by EFM7_RS09360.
- 11-methyl-dodecanoyl-ACP + proton + Malonyl-[acyl-carrier protein] -> 13-methyl-3-oxo-tetra-decanoyl-ACP + acyl carrier protein + Carbon dioxide in the cytosol. 11-methyl-dodecanoyl-ACPmalonyl-[acyl-carrier-protein] C-acyltransferase (decarboxylating) (EC 2.3.1.41), encoded by EFM7_RS13520 and (EFM7_RS09355 or EFM7_RS13495).
- 13-methyl-3-oxo-tetra-decanoyl-ACP + proton + Nicotinamide adenine dinucleotide phosphate - reduced <-> 13-methyl-3-hydroxy-tetra-decanoyl-ACP + Nicotinamide adenine dinucleotide phosphate in the cytosol. 13-methyl-3-oxo-tetra-decanoyl-ACPNADP+ oxidoreductase (EC 1.1.1.100), encoded by EFM7_RS13500.
- 13-methyl-3-hydroxy-tetra-decanoyl-ACP -> 13-methyl-trans-tetra-dec-2-enoyl-ACP + Water in the cytosol. 13-methyl-3-hydroxy-tetra-decanoyl-ACP hydro-lyase (EC 4.2.1.59), no gene assigned.
- 13-methyl-trans-tetra-dec-2-enoyl-ACP + proton + Nicotinamide adenine dinucleotide - reduced -> 13-methyl-tetra-decanoyl-ACP + Nicotinamide adenine dinucleotide in the cytosol. 13-methyl-trans-tetra-dec-2-enoyl-ACPNAD+ oxidoreductase (A-specific) (EC 1.3.1.9), encoded by EFM7_RS09360.
- 13-methyl-tetra-decanoyl-ACP + proton + Malonyl-[acyl-carrier protein] -> 15-methyl-3-oxo-hexa-decanoyl-ACP + acyl carrier protein + Carbon dioxide in the cytosol. 13-methyl-tetra-decanoyl-ACPmalonyl-[acyl-carrier-protein] C-acyltransferase (decarboxylating) (EC 2.3.1.41), encoded by EFM7_RS13520 and (EFM7_RS09355 or EFM7_RS13495).
- 15-methyl-3-oxo-hexa-decanoyl-ACP + proton + Nicotinamide adenine dinucleotide phosphate - reduced <-> 15-methyl-3-hydroxy-hexa-decanoyl-ACP + Nicotinamide adenine dinucleotide phosphate in the cytosol. 15-methyl-3-oxo-hexa-decanoyl-ACPNADP+ oxidoreductase (EC 1.1.1.100), encoded by EFM7_RS13500.
- 15-methyl-3-hydroxy-hexa-decanoyl-ACP -> 15-methyl-trans-hexa-dec-2-enoyl-ACP + Water in the cytosol. 15-methyl-3-hydroxy-hexa-decanoyl-ACP hydro-lyase (EC 4.2.1.59), no gene assigned.
- 15-methyl-trans-hexa-dec-2-enoyl-ACP + proton + Nicotinamide adenine dinucleotide - reduced -> 15-methyl-hexa-decanoyl-ACP + Nicotinamide adenine dinucleotide in the cytosol. 15-methyl-trans-hexa-dec-2-enoyl-ACPNAD+ oxidoreductase (A-specific) (EC 1.3.1.9), encoded by EFM7_RS09360.
- 2-methylbutanoyl-ACP,2-methylbutyryl-ACP + proton + Malonyl-[acyl-carrier protein] -> 4-methyl-3-oxo-hexanoyl-ACP + acyl carrier protein + Carbon dioxide in the cytosol. 4-methyl-3-oxo-hexanoyl-ACPmalonyl-[acyl-carrier-protein] C-acyltransferase (decarboxylating) (EC 2.3.1.41), encoded by EFM7_RS13520 and (EFM7_RS13495 or EFM7_RS09355).
- 4-methyl-3-oxo-hexanoyl-ACP + proton + Nicotinamide adenine dinucleotide phosphate - reduced <-> 4-methyl-3-hydroxy-hexanoyl-ACP + Nicotinamide adenine dinucleotide phosphate in the cytosol. 4-methyl-3-oxo-hexanoyl-ACPNADP+ oxidoreductase (EC 1.1.1.100), encoded by EFM7_RS13500.
- 4-methyl-3-hydroxy-hexanoyl-ACP -> 4-methyl-trans-hex-2-enoyl-ACP + Water in the cytosol. 4-methyl-3-hydroxy-hexanoyl-ACP hydro-lyase (EC 4.2.1.59), no gene assigned.
- 4-methyl-trans-hex-2-enoyl-ACP + proton + Nicotinamide adenine dinucleotide - reduced -> 4-methyl-hexanoyl-ACP + Nicotinamide adenine dinucleotide in the cytosol. 4-methyl-trans-hex-2-enoyl-ACPNAD+ oxidoreductase (A-specific) (EC 1.3.1.9), encoded by EFM7_RS09360.
- 4-methyl-hexanoyl-ACP + proton + Malonyl-[acyl-carrier protein] -> 6-methyl-3-oxo-octanoyl-ACP + acyl carrier protein + Carbon dioxide in the cytosol. 4-methyl-hexanoyl-ACPmalonyl-[acyl-carrier-protein] C-acyltransferase (decarboxylating) (EC 2.3.1.41), encoded by (EFM7_RS09355 or EFM7_RS13495) and EFM7_RS13520.
- 6-methyl-3-oxo-octanoyl-ACP + proton + Nicotinamide adenine dinucleotide phosphate - reduced <-> 6-methyl-3-hydroxy-octanoyl-ACP + Nicotinamide adenine dinucleotide phosphate in the cytosol. 6-methyl-3-oxo-octanoyl-ACPNADP+ oxidoreductase (EC 1.1.1.100), encoded by EFM7_RS13500.
- 6-methyl-3-hydroxy-octanoyl-ACP -> 6-methyl-trans-oct-2-enoyl-ACP + Water in the cytosol. 6-methyl-3-hydroxy-octanoyl-ACP hydro-lyase (EC 4.2.1.59), no gene assigned.
- 6-methyl-trans-oct-2-enoyl-ACP + proton + Nicotinamide adenine dinucleotide - reduced -> 6-methyl-octanoyl-ACP + Nicotinamide adenine dinucleotide in the cytosol. 6-methyl-trans-oct-2-enoyl-ACPNAD+ oxidoreductase (A-specific) (EC 1.3.1.9), encoded by EFM7_RS09360.
- 6-methyl-octanoyl-ACP + proton + Malonyl-[acyl-carrier protein] -> 8-methyl-3-oxo-decanoyl-ACP + acyl carrier protein + Carbon dioxide in the cytosol. 6-methyl-octanoyl-ACPmalonyl-[acyl-carrier-protein] C-acyltransferase (decarboxylating) (EC 2.3.1.41), encoded by (EFM7_RS09355 or EFM7_RS13495) and EFM7_RS13520.
- 8-methyl-3-oxo-decanoyl-ACP + proton + Nicotinamide adenine dinucleotide phosphate - reduced <-> 8-methyl-3-hydroxy-decanoyl-ACP + Nicotinamide adenine dinucleotide phosphate in the cytosol. 8-methyl-3-oxo-decanoyl-ACPNADP+ oxidoreductase (EC 1.1.1.100), encoded by EFM7_RS13500.
- 8-methyl-3-hydroxy-decanoyl-ACP -> 8-methyl-trans-dec-2-enoyl-ACP + Water in the cytosol. 8-methyl-3-hydroxy-decanoyl-ACP hydro-lyase (EC 4.2.1.59), no gene assigned.
- 8-methyl-trans-dec-2-enoyl-ACP + proton + Nicotinamide adenine dinucleotide - reduced -> 8-methyl-decanoyl-ACP + Nicotinamide adenine dinucleotide in the cytosol. 8-methyl-trans-dec-2-enoyl-ACPNAD+ oxidoreductase (A-specific) (EC 1.3.1.9), encoded by EFM7_RS09360.
- 8-methyl-decanoyl-ACP + proton + Malonyl-[acyl-carrier protein] -> 10-methyl-3-oxo-dodecanoyl-ACP + acyl carrier protein + Carbon dioxide in the cytosol. 8-methyl-decanoyl-ACPmalonyl-[acyl-carrier-protein] C-acyltransferase (decarboxylating) (EC 2.3.1.41), encoded by (EFM7_RS13495 or EFM7_RS09355) and EFM7_RS13520.
- 10-methyl-3-oxo-dodecanoyl-ACP + proton + Nicotinamide adenine dinucleotide phosphate - reduced <-> 10-methyl-3-hydroxy-dodecanoyl-ACP + Nicotinamide adenine dinucleotide phosphate in the cytosol. 10-methyl-3-oxo-dodecanoyl-ACPNADP+ oxidoreductase (EC 1.1.1.100), encoded by EFM7_RS13500.
- 10-methyl-3-hydroxy-dodecanoyl-ACP -> 10-methyl-trans-dodec-2-enoyl-ACP + Water in the cytosol. 10-methyl-3-hydroxy-dodecanoyl-ACP hydro-lyase (EC 4.2.1.59), no gene assigned.
- 10-methyl-trans-dodec-2-enoyl-ACP + proton + Nicotinamide adenine dinucleotide - reduced -> 10-methyl-dodecanoyl-ACP + Nicotinamide adenine dinucleotide in the cytosol. 10-methyl-trans-dodec-2-enoyl-ACPNAD+ oxidoreductase (A-specific) (EC 1.3.1.9), encoded by EFM7_RS09360.
- 10-methyl-dodecanoyl-ACP + proton + Malonyl-[acyl-carrier protein] -> 12-methyl-3-oxo-tetra-decanoyl-ACP + acyl carrier protein + Carbon dioxide in the cytosol. 10-methyl-dodecanoyl-ACPmalonyl-[acyl-carrier-protein] C-acyltransferase (decarboxylating) (EC 2.3.1.41), encoded by (EFM7_RS09355 or EFM7_RS13495) and EFM7_RS13520.
- 12-methyl-3-oxo-tetra-decanoyl-ACP + proton + Nicotinamide adenine dinucleotide phosphate - reduced <-> 12-methyl-3-hydroxy-tetra-decanoyl-ACP + Nicotinamide adenine dinucleotide phosphate in the cytosol. 12-methyl-3-oxo-tetra-decanoyl-ACPNADP+ oxidoreductase (EC 1.1.1.100), encoded by EFM7_RS13500.
- 12-methyl-3-hydroxy-tetra-decanoyl-ACP -> 12-methyl-trans-tetra-dec-2-enoyl-ACP + Water in the cytosol. 12-methyl-3-hydroxy-tetra-decanoyl-ACP hydro-lyase (EC 4.2.1.59), no gene assigned.
- 12-methyl-trans-tetra-dec-2-enoyl-ACP + proton + Nicotinamide adenine dinucleotide - reduced -> 12-methyl-tetra-decanoyl-ACP + Nicotinamide adenine dinucleotide in the cytosol. 12-methyl-trans-tetra-dec-2-enoyl-ACPNAD+ oxidoreductase (A-specific) (EC 1.3.1.9), encoded by EFM7_RS09360.
- 12-methyl-tetra-decanoyl-ACP + proton + Malonyl-[acyl-carrier protein] -> 14-methyl-3-oxo-hexa-decanoyl-ACP + acyl carrier protein + Carbon dioxide in the cytosol. 12-methyl-tetra-decanoyl-ACPmalonyl-[acyl-carrier-protein] C-acyltransferase (decarboxylating) (EC 2.3.1.41), encoded by EFM7_RS13520 and (EFM7_RS09355 or EFM7_RS13495).
- 14-methyl-3-oxo-hexa-decanoyl-ACP + proton + Nicotinamide adenine dinucleotide phosphate - reduced <-> 14-methyl-3-hydroxy-hexa-decanoyl-ACP + Nicotinamide adenine dinucleotide phosphate in the cytosol. 14-methyl-3-oxo-hexa-decanoyl-ACPNADP+ oxidoreductase (EC 1.1.1.100), encoded by EFM7_RS13500.
- 14-methyl-3-hydroxy-hexa-decanoyl-ACP -> 14-methyl-trans-hexa-dec-2-enoyl-ACP + Water in the cytosol. 14-methyl-3-hydroxy-hexa-decanoyl-ACP hydro-lyase (EC 4.2.1.59), no gene assigned.
- 14-methyl-trans-hexa-dec-2-enoyl-ACP + proton + Nicotinamide adenine dinucleotide - reduced -> 14-methyl-hexa-decanoyl-ACP + Nicotinamide adenine dinucleotide in the cytosol. 14-methyl-trans-hexa-dec-2-enoyl-ACPNAD+ oxidoreductase (A-specific) (EC 1.3.1.9), encoded by EFM7_RS09360.
- 10-methyl-trans-undec-2-enoyl-ACP + proton + Nicotinamide adenine dinucleotide - reduced -> 10-methyl-undecanoyl-ACP + Nicotinamide adenine dinucleotide in the cytosol. 10-methyl-trans-undec-2-enoyl-ACPNAD+ oxidoreductase (A-specific) (EC 1.3.1.9), encoded by EFM7_RS09360.
- 10-methyl-undecanoyl-ACP + proton + Malonyl-[acyl-carrier protein] -> 12-methyl-3-oxo-tridecanoyl-ACP + acyl carrier protein + Carbon dioxide in the cytosol. 10-methyl-undecanoyl-ACPmalonyl-[acyl-carrier-protein] C-acyltransferase (decarboxylating) (EC 2.3.1.41), encoded by (EFM7_RS09355 or EFM7_RS13495) and EFM7_RS13520.
- 12-methyl-3-oxo-tridecanoyl-ACP + proton + Nicotinamide adenine dinucleotide phosphate - reduced <-> 12-methyl-3-hydroxy-tridecanoyl-ACP + Nicotinamide adenine dinucleotide phosphate in the cytosol. 12-methyl-3-oxo-tridecanoyl-ACPNADP+ oxidoreductase (EC 1.1.1.100), encoded by EFM7_RS13500.
- 12-methyl-trans-tridec-2-enoyl-ACP + proton + Nicotinamide adenine dinucleotide - reduced -> 12-methyl-tridecanoyl-ACP + Nicotinamide adenine dinucleotide in the cytosol. 12-methyl-trans-tridec-2-enoyl-ACPNAD+ oxidoreductase (A-specific) (EC 1.3.1.9), encoded by EFM7_RS09360.
- 12-methyl-tridecanoyl-ACP + proton + Malonyl-[acyl-carrier protein] -> 14-methyl-3-oxo-pentadecanoyl-ACP + acyl carrier protein + Carbon dioxide in the cytosol. 12-methyl-tridecanoyl-ACPmalonyl-[acyl-carrier-protein] C-acyltransferase (decarboxylating) (EC 2.3.1.41), encoded by (EFM7_RS09355 or EFM7_RS13495) and EFM7_RS13520.
- 14-methyl-3-oxo-pentadecanoyl-ACP + proton + Nicotinamide adenine dinucleotide phosphate - reduced <-> 14-methyl-3-hydroxy-pentadecanoyl-ACP + Nicotinamide adenine dinucleotide phosphate in the cytosol. 14-methyl-3-oxo-pentadecanoyl-ACPNADP+ oxidoreductase (EC 1.1.1.100), encoded by EFM7_RS13500.
- 14-methyl-trans-pentadec-2-enoyl-ACP + proton + Nicotinamide adenine dinucleotide - reduced -> 14-methyl-pentadecanoyl-ACP + Nicotinamide adenine dinucleotide in the cytosol. 14-methyl-trans-pentadec-2-enoyl-ACPNAD+ oxidoreductase (A-specific) (EC 1.3.1.9), encoded by EFM7_RS09360.
- 4-methyl-trans-pent-2-enoyl-ACP + proton + Nicotinamide adenine dinucleotide - reduced -> 4-methyl-pentanoyl-ACP + Nicotinamide adenine dinucleotide in the cytosol. 4-methyl-trans-pent-2-enoyl-ACPNAD+ oxidoreductase (A-specific) (EC 1.3.1.9), encoded by EFM7_RS09360.
- 4-methyl-pentanoyl-ACP + proton + Malonyl-[acyl-carrier protein] -> 6-methyl-3-oxo-heptanoyl-ACP + acyl carrier protein + Carbon dioxide in the cytosol. 4-methyl-pentanoyl-ACPmalonyl-[acyl-carrier-protein] C-acyltransferase (decarboxylating) (EC 2.3.1.41), encoded by (EFM7_RS09355 or EFM7_RS13495) and EFM7_RS13520.
- 6-methyl-3-oxo-heptanoyl-ACP + proton + Nicotinamide adenine dinucleotide phosphate - reduced <-> 6-methyl-3-hydroxy-heptanoyl-ACP + Nicotinamide adenine dinucleotide phosphate in the cytosol. 6-methyl-3-oxo-heptanoyl-ACPNADP+ oxidoreductase (EC 1.1.1.100), encoded by EFM7_RS13500.
- 6-methyl-trans-hept-2-enoyl-ACP + proton + Nicotinamide adenine dinucleotide - reduced -> 6-methyl-heptanoyl-ACP + Nicotinamide adenine dinucleotide in the cytosol. 6-methyl-trans-hept-2-enoyl-ACPNAD+ oxidoreductase (A-specific) (EC 1.3.1.9), encoded by EFM7_RS09360.
- 6-methyl-heptanoyl-ACP + proton + Malonyl-[acyl-carrier protein] -> 8-methyl-3-oxo-nonanoyl-ACP + acyl carrier protein + Carbon dioxide in the cytosol. 6-methyl-heptanoyl-ACPmalonyl-[acyl-carrier-protein] C-acyltransferase (decarboxylating) (EC 2.3.1.41), encoded by EFM7_RS13520 and (EFM7_RS13495 or EFM7_RS09355).
- 8-methyl-3-oxo-nonanoyl-ACP + proton + Nicotinamide adenine dinucleotide phosphate - reduced <-> 8-methyl-3-hydroxy-nonanoyl-ACP + Nicotinamide adenine dinucleotide phosphate in the cytosol. 8-methyl-3-oxo-nonanoyl-ACPNADP+ oxidoreductase (EC 1.1.1.100), encoded by EFM7_RS13500.
- 8-methyl-trans-non-2-enoyl-ACP + proton + Nicotinamide adenine dinucleotide - reduced -> 8-methyl-nonanoyl-ACP + Nicotinamide adenine dinucleotide in the cytosol. 8-methyl-trans-non-2-enoyl-ACPNAD+ oxidoreductase (A-specific) (EC 1.3.1.9), encoded by EFM7_RS09360.
- 8-methyl-nonanoyl-ACP + proton + Malonyl-[acyl-carrier protein] -> 10-methyl-3-oxo-undecanoyl-ACP + acyl carrier protein + Carbon dioxide in the cytosol. 8-methyl-nonanoyl-ACPmalonyl-[acyl-carrier-protein] C-acyltransferase (decarboxylating) (EC 2.3.1.41), encoded by (EFM7_RS13495 or EFM7_RS09355) and EFM7_RS13520.
- 10-methyl-3-oxo-undecanoyl-ACP + proton + Nicotinamide adenine dinucleotide phosphate - reduced <-> 10-methyl-3-hydroxy-undecanoyl-ACP + Nicotinamide adenine dinucleotide phosphate in the cytosol. 10-methyl-3-oxo-undecanoyl-ACPNADP+ oxidoreductase (EC 1.1.1.100), encoded by EFM7_RS13500.
- (S)-3-hydroxybutanoyl-CoA(4-) <-> crotonoyl-CoA(4-) + Water in the cytosol. 3-hydroxyacyl-CoA dehydratase (3-hydroxybutanoyl-CoA) (EC 4.2.1.17), encoded by WP_002357164.1.
- 2-Methylprop-2-enoyl-CoA + Water -> (S)-3-Hydroxyisobutyryl-CoA in the cytosol. 3-hydroxyacyl-CoA dehydratase (3-hydroxyisobutyryl-CoA) (EC 4.2.1.17), encoded by WP_002357164.1.
- (S)-3-Hydroxyoctanoyl-CoA <-> Water + trans-Oct-2-enoyl-CoA in the cytosol. 3-hydroxyacyl-CoA dehydratase (3-hydroxyoctanoyl-CoA) (EC 4.2.1.17), encoded by WP_002357164.1.
- (S)-3-Hydroxydecanoyl-CoA <-> trans-Dec-2-enoyl-CoA + Water in the cytosol. 3-hydroxyacyl-CoA dehydratase (3-hydroxydecanoyl-CoA) (EC 4.2.1.17), encoded by WP_002357164.1.
- (S)-3-Hydroxydodecanoyl-CoA <-> trans-Dodec-2-enoyl-CoA + Water in the cytosol. 3-hydroxyacyl-CoA dehydratase (3-hydroxydodecanoyl-CoA) (EC 4.2.1.17), encoded by WP_002357164.1.
- (S)-3-Hydroxytetradecanoyl-CoA <-> Water + trans-Tetradec-2-enoyl-CoA in the cytosol. 3-hydroxyacyl-CoA dehydratase (3-hydroxytetradecanoyl-CoA) (EC 4.2.1.17), encoded by WP_002357164.1.
- (S)-3-Hydroxyhexadecanoyl-CoA <-> Water + trans-Hexadec-2-enoyl-CoA in the cytosol. 3-hydroxyacyl-CoA dehydratase (3-hydroxyhexadecanoyl-CoA) (EC 4.2.1.17), encoded by WP_002357164.1.
- 2-methylcrotonoyl-CoA(4-) + Water <-> (2S,3S)-3-hydroxy-2-methylbutanoyl-CoA(4-) in the cytosol. 2-Methylprop-2-enoyl-CoA (2-Methylbut-2-enoyl-CoA) (EC 4.2.1.17), encoded by WP_002357164.1.
- ATP + Coenzyme A + tetradecanoate (n-C14:0) -> AMP + Diphosphate + Tetradecanoyl-CoA (n-C14:0CoA) in the cytosol. Fatty-Acid- Coenzyme A Ligase (Tetradecanoate) (EC 6.2.1.3), encoded by EFM7_RS14960.
- ATP + Coenzyme A + Hexadecanoate (n-C16:0) -> AMP + Palmitoyl-CoA (n-C16:0CoA) + Diphosphate in the cytosol. C160 Fatty Acid Activation (EC 6.2.1.3), encoded by EFM7_RS14960.
- ATP + Coenzyme A + Hexadecenoate (n-C16:1) <-> AMP + Hexadecenoyl-CoA (n-C16:1CoA) + Diphosphate in the cytosol. Fatty-Acid- Coenzyme A Ligase (Hexadecenoate), encoded by EFM7_RS14960.
- ATP + Coenzyme A + octadecanoate (n-C18:0) -> AMP + Diphosphate + Stearoyl-CoA (n-C18:0CoA) in the cytosol. C180 Fatty Acid Activation (EC 6.2.1.3), encoded by EFM7_RS14960.
- ATP + Coenzyme A + octadecenoate (n-C18:1) -> AMP + Octadecenoyl-CoA (n-C18:1CoA) + Diphosphate in the cytosol. C181 Fatty Acid Activation (EC 6.2.1.3), encoded by EFM7_RS14960.
- ATP + Coenzyme A + Fatty acid (Anteiso-C15:0) <-> fa4coa,Anteiso-C15:0 CoA Anteisopentadecanoyl-CoA + AMP + Diphosphate in the cytosol. fatty-acid--CoA ligase (ANTEISO15) (EC 6.2.1.3), encoded by EFM7_RS14960.
- ATP + Coenzyme A + Fatty acid (Anteiso-C17:0) <-> fa12coa,Anteiso-C17:0 CoA Anteisoheptadecanoyl-CoA + AMP + Diphosphate in the cytosol. fatty-acid--CoA ligase (ANTEISO17) (EC 6.2.1.3), encoded by EFM7_RS14960.
- ATP + Coenzyme A + Fatty acid (Iso-C14:0) <-> AMP + fa1coa,Iso-C14:0 CoA Isotetradecanoyl-CoA + Diphosphate in the cytosol. fatty-acid--CoA ligase (ISO14) (EC 6.2.1.3), encoded by EFM7_RS14960.
- ATP + Coenzyme A + Fatty acid (Iso-C15:0) <-> AMP + fa3coa,Iso-C15:0 CoA Isopentadecanoyl-CoA + Diphosphate in the cytosol. fatty-acid--CoA ligase (ISO15) (EC 6.2.1.3), encoded by EFM7_RS14960.
- ATP + Coenzyme A + Fatty acid (iso-C16:0) <-> AMP + fa6coa,Iso-C16:0 CoA Isohexadecanoyl-CoA + Diphosphate in the cytosol. fatty-acid--CoA ligase (ISO16) (EC 6.2.1.3), encoded by EFM7_RS14960.
- ATP + Coenzyme A + Fatty acid (Iso-C17:0) <-> AMP + fa11coa, Iso-C17:0 CoA Isoheptadecanoyl-CoA + Diphosphate in the cytosol. fatty-acid--CoA ligase (ISO17) (EC 6.2.1.3), encoded by EFM7_RS14960.
- Acetyl-ACP + proton + Malonyl-[acyl-carrier protein] -> acyl carrier protein + Acetoacetyl-ACP + Carbon dioxide in the cytosol. beta-ketoacyl-ACP synthase (EC 2.3.1.41), encoded by (EFM7_RS13495 or EFM7_RS09355) and EFM7_RS13520.
- Acetoacetyl-ACP + proton + Nicotinamide adenine dinucleotide phosphate - reduced <-> (3R)-3-Hydroxyacyl-[acyl-carrier protein] + Nicotinamide adenine dinucleotide phosphate in the cytosol. 3-oxoacyl-[acyl-carrier-protein] reductase (n-C4:0) (EC 1.1.1.100), encoded by EFM7_RS13500.
- (3R)-3-Hydroxyacyl-[acyl-carrier protein] -> But-2-enoyl-[acyl-carrier protein] + Water in the cytosol. 3-hydroxyacyl-[acyl-carrier-protein] dehydratase (n-C4:0) (EC 4.2.1.59), no gene assigned.
- But-2-enoyl-[acyl-carrier protein] + proton + Nicotinamide adenine dinucleotide - reduced -> Butyryl-ACP (n-C4:0ACP) + Nicotinamide adenine dinucleotide in the cytosol. enoyl-[acyl-carrier-protein] reductase (NADH) (n-C4:0) (EC 1.3.1.9), encoded by EFM7_RS09360.
- Butyryl-ACP (n-C4:0ACP) + proton + Malonyl-[acyl-carrier protein] -> 3-Oxohexanoyl-[acyl-carrier protein] + acyl carrier protein + Carbon dioxide in the cytosol. 3-oxoacyl-[acyl-carrier-protein] synthase (n-C6:0) (EC 2.3.1.41), encoded by EFM7_RS13520 and (EFM7_RS09355 or EFM7_RS13495).
- 3-Oxohexanoyl-[acyl-carrier protein] + proton + Nicotinamide adenine dinucleotide phosphate - reduced <-> (R)-3-Hydroxyhexanoyl-[acyl-carrier protein] + Nicotinamide adenine dinucleotide phosphate in the cytosol. 3-oxoacyl-[acyl-carrier-protein] reductase (n-C6:0) (EC 1.1.1.100), encoded by EFM7_RS13500.
- (R)-3-Hydroxyhexanoyl-[acyl-carrier protein] -> Water + trans-Hex-2-enoyl-[acyl-carrier protein] in the cytosol. 3-hydroxyacyl-[acyl-carrier-protein] dehydratase (n-C6:0) (EC 4.2.1.59), no gene assigned.
- proton + Nicotinamide adenine dinucleotide - reduced + trans-Hex-2-enoyl-[acyl-carrier protein] -> Hexanoyl-ACP (n-C6:0ACP) + Nicotinamide adenine dinucleotide in the cytosol. enoyl-[acyl-carrier-protein] reductase (NADH) (n-C6:0) (EC 1.3.1.9), encoded by EFM7_RS09360.
- proton + Hexanoyl-ACP (n-C6:0ACP) + Malonyl-[acyl-carrier protein] -> 3-Oxooctanoyl-[acyl-carrier protein] + acyl carrier protein + Carbon dioxide in the cytosol. 3-oxoacyl-[acyl-carrier-protein] synthase (n-C8:0) (EC 2.3.1.41), encoded by (EFM7_RS09355 or EFM7_RS13495) and EFM7_RS13520.
- 3-Oxooctanoyl-[acyl-carrier protein] + proton + Nicotinamide adenine dinucleotide phosphate - reduced <-> (R)-3-Hydroxyoctanoyl-[acyl-carrier protein] + Nicotinamide adenine dinucleotide phosphate in the cytosol. 3-oxoacyl-[acyl-carrier-protein] reductase (n-C8:0) (EC 1.1.1.100), encoded by EFM7_RS13500.
- (R)-3-Hydroxyoctanoyl-[acyl-carrier protein] -> Water + trans-Oct-2-enoyl-[acyl-carrier protein] in the cytosol. 3-hydroxyacyl-[acyl-carrier-protein] dehydratase (n-C8:0) (EC 4.2.1.59), no gene assigned.
- proton + Nicotinamide adenine dinucleotide - reduced + trans-Oct-2-enoyl-[acyl-carrier protein] -> Nicotinamide adenine dinucleotide + Octanoyl-ACP (n-C8:0ACP) in the cytosol. enoyl-[acyl-carrier-protein] reductase (NADH) (n-C8:0) (EC 1.3.1.9), encoded by EFM7_RS09360.
- proton + Malonyl-[acyl-carrier protein] + Octanoyl-ACP (n-C8:0ACP) -> 3-Oxodecanoyl-[acyl-carrier protein] + acyl carrier protein + Carbon dioxide in the cytosol. 3-oxoacyl-[acyl-carrier-protein] synthase (n-C10:0) (EC 2.3.1.41), encoded by EFM7_RS13520 and (EFM7_RS13495 or EFM7_RS09355).
- 3-Oxodecanoyl-[acyl-carrier protein] + proton + Nicotinamide adenine dinucleotide phosphate - reduced <-> (R)-3-Hydroxydecanoyl-[acyl-carrier protein] + Nicotinamide adenine dinucleotide phosphate in the cytosol. 3-oxoacyl-[acyl-carrier-protein] reductase (n-C10:0) (EC 1.1.1.100), encoded by EFM7_RS13500.
- (R)-3-Hydroxydecanoyl-[acyl-carrier protein] -> Water + trans-Dec-2-enoyl-[acyl-carrier protein] in the cytosol. 3-hydroxyacyl-[acyl-carrier-protein] dehydratase (n-C10:0) (EC 4.2.1.59), no gene assigned.
- proton + Nicotinamide adenine dinucleotide - reduced + trans-Dec-2-enoyl-[acyl-carrier protein] -> Decanoyl-ACP (n-C10:0ACP) + Nicotinamide adenine dinucleotide in the cytosol. enoyl-[acyl-carrier-protein] reductase (NADH) (n-C10:0) (EC 1.3.1.9), encoded by EFM7_RS09360.
- Decanoyl-ACP (n-C10:0ACP) + proton + Malonyl-[acyl-carrier protein] -> 3-Oxododecanoyl-[acyl-carrier protein] + acyl carrier protein + Carbon dioxide in the cytosol. 3-oxoacyl-[acyl-carrier-protein] synthase (n-C12:0) (EC 2.3.1.41), encoded by EFM7_RS13520 and (EFM7_RS13495 or EFM7_RS09355).
- 3-Oxododecanoyl-[acyl-carrier protein] + proton + Nicotinamide adenine dinucleotide phosphate - reduced <-> (R)-3-Hydroxydodecanoyl-[acyl-carrier protein] + Nicotinamide adenine dinucleotide phosphate in the cytosol. 3-oxoacyl-[acyl-carrier-protein] reductase (n-C12:0) (EC 1.1.1.100), encoded by EFM7_RS13500.
- (R)-3-Hydroxydodecanoyl-[acyl-carrier protein] -> Water + trans-Dodec-2-enoyl-[acyl-carrier protein] in the cytosol. 3-hydroxyacyl-[acyl-carrier-protein] dehydratase (n-C12:0) (EC 4.2.1.59), no gene assigned.
- proton + Nicotinamide adenine dinucleotide - reduced + trans-Dodec-2-enoyl-[acyl-carrier protein] -> Dodecanoyl-ACP (n-C12:0ACP) + Nicotinamide adenine dinucleotide in the cytosol. enoyl-[acyl-carrier-protein] reductase (NADH) (n-C12:0) (EC 1.3.1.9), encoded by EFM7_RS09360.
- Dodecanoyl-ACP (n-C12:0ACP) + proton + Malonyl-[acyl-carrier protein] -> 3-Oxotetradecanoyl-[acyl-carrier protein] + acyl carrier protein + Carbon dioxide in the cytosol. 3-oxoacyl-[acyl-carrier-protein] synthase (n-C14:0) (EC 2.3.1.41), encoded by (EFM7_RS09355 or EFM7_RS13495) and EFM7_RS13520.
- 3-Oxotetradecanoyl-[acyl-carrier protein] + proton + Nicotinamide adenine dinucleotide phosphate - reduced <-> (R)-3-Hydroxytetradecanoyl-[acyl-carrier protein] + Nicotinamide adenine dinucleotide phosphate in the cytosol. 3-oxoacyl-[acyl-carrier-protein] reductase (n-C14:0) (EC 1.1.1.100), encoded by EFM7_RS13500.
- (R)-3-Hydroxytetradecanoyl-[acyl-carrier protein] -> Water + trans-Tetradec-2-enoyl-[acyl-carrier protein] in the cytosol. 3-hydroxyacyl-[acyl-carrier-protein] dehydratase (n-C14:0) (EC 4.2.1.59), no gene assigned.
- proton + Nicotinamide adenine dinucleotide - reduced + trans-Tetradec-2-enoyl-[acyl-carrier protein] -> Myristoyl-ACP (n-C14:0ACP) + Nicotinamide adenine dinucleotide in the cytosol. enoyl-[acyl-carrier-protein] reductase (NADH) (n-C14:0) (EC 1.3.1.9), encoded by EFM7_RS09360.
- proton + Malonyl-[acyl-carrier protein] + Myristoyl-ACP (n-C14:0ACP) -> 3-Oxohexadecanoyl-[acyl-carrier protein] + acyl carrier protein + Carbon dioxide in the cytosol. 3-oxoacyl-[acyl-carrier-protein] synthase (n-C16:0) (EC 2.3.1.41), encoded by (EFM7_RS09355 or EFM7_RS13495) and EFM7_RS13520.
- 3-Oxohexadecanoyl-[acyl-carrier protein] + proton + Nicotinamide adenine dinucleotide phosphate - reduced <-> R-3-hydroxypalmitoyl-[acyl-carrier protein] + Nicotinamide adenine dinucleotide phosphate in the cytosol. 3-oxoacyl-[acyl-carrier-protein] reductase (n-C16:0) (EC 1.1.1.100), encoded by EFM7_RS13500.
- R-3-hydroxypalmitoyl-[acyl-carrier protein] -> Water + trans-Hexadec-2-enoyl-[acyl-carrier protein] in the cytosol. 3-hydroxyacyl-[acyl-carrier-protein] dehydratase (n-C16:0) (EC 4.2.1.59), no gene assigned.
- proton + Nicotinamide adenine dinucleotide - reduced + trans-Hexadec-2-enoyl-[acyl-carrier protein] -> Nicotinamide adenine dinucleotide + Palmitoyl-ACP (n-C16:0ACP) in the cytosol. enoyl-[acyl-carrier-protein] reductase (NADH) (n-C16:0) (EC 1.3.1.9), encoded by EFM7_RS09360.
- proton + Malonyl-[acyl-carrier protein] + Palmitoyl-ACP (n-C16:0ACP) -> 3-Oxooctadecanoyl-[acyl-carrier protein] + acyl carrier protein + Carbon dioxide in the cytosol. 3-oxoacyl-[acyl-carrier-protein] synthase (n-C18:0) (EC 2.3.1.41), encoded by (EFM7_RS13495 or EFM7_RS09355) and EFM7_RS13520.
- 3-Oxooctadecanoyl-[acyl-carrier protein] + proton + Nicotinamide adenine dinucleotide phosphate - reduced <-> (R)-3-Hydroxyoctadecanoyl-[acyl-carrier protein] + Nicotinamide adenine dinucleotide phosphate in the cytosol. 3-oxoacyl-[acyl-carrier-protein] reductase (n-C18:0) (EC 1.1.1.100), encoded by EFM7_RS13500.
- (R)-3-Hydroxyoctadecanoyl-[acyl-carrier protein] -> Water + trans-octadec-2-enoyl-[acyl-carrier protein] in the cytosol. 3-hydroxyacyl-[acyl-carrier-protein] dehydratase (n-C18:0) (EC 4.2.1.59), no gene assigned.
- proton + Nicotinamide adenine dinucleotide - reduced + trans-octadec-2-enoyl-[acyl-carrier protein] -> Nicotinamide adenine dinucleotide + Octadecanoyl-ACP (n-C18:0ACP) in the cytosol. enoyl-[acyl-carrier-protein] reductase (NADH) (n-C18:0) (EC 1.3.1.9), encoded by EFM7_RS09360.

Subsystem: Fatty acid synthesis